Fatty acid synthesis in Streptococcus pneumoniae 5185 06
Subsystem of AGORA2 Streptococcus pneumoniae 5185 06, a genome-scale metabolic model of Streptococcus pneumoniae 5185 06, version 2.01. It holds 77 reactions and 3 genes.

reaction | equation | compartment | EC | gene rule | PMID
3OAS100: 3-oxoacyl-[acyl-carrier-protein] synthase (n-C10:0) | H+ + Malonyl-[acyl-carrier protein] + Octanoyl-ACP (n-C8:0ACP) -> 3-Oxodecanoyl-[acyl-carrier protein] + acyl carrier protein + CO2 | cytosol | 2.3.1.41 | SPAR127_RS05280 and SPAR127_RS05255 | -
3OAR100: 3-oxoacyl-[acyl-carrier-protein] reductase (n-C10:0) | 3-Oxodecanoyl-[acyl-carrier protein] + H+ + NADPH <-> (R)-3-Hydroxydecanoyl-[acyl-carrier protein] + NADP+ | cytosol | 1.1.1.100 | SPAR127_RS05275 | -
3OAS10M11: 10-methyl-undecanoyl-ACPmalonyl-[acyl-carrier-protein] C-acyltransferase (decarboxylating) | 10-methyl-undecanoyl-ACP + H+ + Malonyl-[acyl-carrier protein] -> 12-methyl-3-oxo-tridecanoyl-ACP + acyl carrier protein + CO2 | cytosol | 2.3.1.41 | SPAR127_RS05255 and SPAR127_RS05280 | -
3OAR12M13: 12-methyl-3-oxo-tridecanoyl-ACPNADP+ oxidoreductase | 12-methyl-3-oxo-tridecanoyl-ACP + H+ + NADPH <-> 12-methyl-3-hydroxy-tridecanoyl-ACP + NADP+ | cytosol | 1.1.1.100 | SPAR127_RS05275 | -
3OAS120: 3-oxoacyl-[acyl-carrier-protein] synthase (n-C12:0) | Decanoyl-ACP (n-C10:0ACP) + H+ + Malonyl-[acyl-carrier protein] -> 3-Oxododecanoyl-[acyl-carrier protein] + acyl carrier protein + CO2 | cytosol | 2.3.1.41 | SPAR127_RS05255 and SPAR127_RS05280 | -
3OAR120: 3-oxoacyl-[acyl-carrier-protein] reductase (n-C12:0) | 3-Oxododecanoyl-[acyl-carrier protein] + H+ + NADPH <-> (R)-3-Hydroxydodecanoyl-[acyl-carrier protein] + NADP+ | cytosol | 1.1.1.100 | SPAR127_RS05275 | -
3OAS12M13: 12-methyl-tridecanoyl-ACPmalonyl-[acyl-carrier-protein] C-acyltransferase (decarboxylating) | 12-methyl-tridecanoyl-ACP + H+ + Malonyl-[acyl-carrier protein] -> 14-methyl-3-oxo-pentadecanoyl-ACP + acyl carrier protein + CO2 | cytosol | 2.3.1.41 | SPAR127_RS05280 and SPAR127_RS05255 | -
3OAR14M15: 14-methyl-3-oxo-pentadecanoyl-ACPNADP+ oxidoreductase | 14-methyl-3-oxo-pentadecanoyl-ACP + H+ + NADPH <-> 14-methyl-3-hydroxy-pentadecanoyl-ACP + NADP+ | cytosol | 1.1.1.100 | SPAR127_RS05275 | -
3OAS140: 3-oxoacyl-[acyl-carrier-protein] synthase (n-C14:0) | Dodecanoyl-ACP (n-C12:0ACP) + H+ + Malonyl-[acyl-carrier protein] -> 3-Oxotetradecanoyl-[acyl-carrier protein] + acyl carrier protein + CO2 | cytosol | 2.3.1.41 | SPAR127_RS05255 and SPAR127_RS05280 | -
3OAR140: 3-oxoacyl-[acyl-carrier-protein] reductase (n-C14:0) | 3-Oxotetradecanoyl-[acyl-carrier protein] + H+ + NADPH <-> (R)-3-Hydroxytetradecanoyl-[acyl-carrier protein] + NADP+ | cytosol | 1.1.1.100 | SPAR127_RS05275 | -
3OAS160: 3-oxoacyl-[acyl-carrier-protein] synthase (n-C16:0) | H+ + Malonyl-[acyl-carrier protein] + Myristoyl-ACP (n-C14:0ACP) -> 3-Oxohexadecanoyl-[acyl-carrier protein] + acyl carrier protein + CO2 | cytosol | 2.3.1.41 | SPAR127_RS05255 and SPAR127_RS05280 | -
3OAR160: 3-oxoacyl-[acyl-carrier-protein] reductase (n-C16:0) | 3-Oxohexadecanoyl-[acyl-carrier protein] + H+ + NADPH <-> R-3-hydroxypalmitoyl-[acyl-carrier protein] + NADP+ | cytosol | 1.1.1.100 | SPAR127_RS05275 | -
3OAS180: 3-oxoacyl-[acyl-carrier-protein] synthase (n-C18:0) | H+ + Malonyl-[acyl-carrier protein] + Palmitoyl-ACP (n-C16:0ACP) -> 3-Oxooctadecanoyl-[acyl-carrier protein] + acyl carrier protein + CO2 | cytosol | 2.3.1.41 | SPAR127_RS05255 and SPAR127_RS05280 | -
3OAR180: 3-oxoacyl-[acyl-carrier-protein] reductase (n-C18:0) | 3-Oxooctadecanoyl-[acyl-carrier protein] + H+ + NADPH <-> (R)-3-Hydroxyoctadecanoyl-[acyl-carrier protein] + NADP+ | cytosol | 1.1.1.100 | SPAR127_RS05275 | -
3OAS2M3: 2-methylpropionyl-ACPmalonyl-[acyl-carrier-protein] C-acyltransferase (decarboxylating) | 2-methylpropionyl-ACP,isobutyryl-ACP + H+ + Malonyl-[acyl-carrier protein] -> 4-methyl-3-oxo-pentanoyl-ACP + acyl carrier protein + CO2 | cytosol | 2.3.1.41 | SPAR127_RS05280 and SPAR127_RS05255 | -
3OAR4M5: 4-methyl-3-oxo-pentanoyl-ACPNADP+ oxidoreductase | 4-methyl-3-oxo-pentanoyl-ACP + H+ + NADPH <-> 4-methyl-3-hydroxy-pentanoyl-ACP + NADP+ | cytosol | 1.1.1.100 | SPAR127_RS05275 | -
3OAS3M4: 3-methylbutanoyl-ACPmalonyl-[acyl-carrier-protein] C-acyltransferase (decarboxylating) | 3-methylbutanoyl-ACP,isovaleryl-ACP + H+ + Malonyl-[acyl-carrier protein] -> 5-methyl-3-oxo-hexanoyl-ACP + acyl carrier protein + CO2 | cytosol | 2.3.1.41 | SPAR127_RS05280 and SPAR127_RS05255 | -
3OAR5M6: 5-methyl-3-oxo-hexanoyl-ACPNADP+ oxidoreductase | 5-methyl-3-oxo-hexanoyl-ACP + H+ + NADPH <-> 5-methyl-3-hydroxy-hexanoyl-ACP + NADP+ | cytosol | 1.1.1.100 | SPAR127_RS05275 | -
3HAD5M6: 5-methyl-3-hydroxy-hexanoyl-ACP hydro-lyase | 5-methyl-3-hydroxy-hexanoyl-ACP -> 5-methyl-trans-hex-2-enoyl-ACP + H2O | cytosol | 4.2.1.59 | - | -
EAR5M6: 5mthex2eACP[c][e]:nad[c]P+ oxidoreductase (A-specific) | 5-methyl-trans-hex-2-enoyl-ACP + H+ + NADPH -> 5-methyl-hexanoyl-ACP + NADP+ | cytosol | 1.3.1.10 | - | -
3OAS5M6: 5-methyl-hexanoyl-ACPmalonyl-[acyl-carrier-protein] C-acyltransferase (decarboxylating) | 5-methyl-hexanoyl-ACP + H+ + Malonyl-[acyl-carrier protein] -> 7-methyl-3-oxo-octanoyl-ACP + acyl carrier protein + CO2 | cytosol | 2.3.1.41 | SPAR127_RS05255 and SPAR127_RS05280 | -
3OAR7M8: 7-methyl-3-oxo-octanoyl-ACPNADP+ oxidoreductase | 7-methyl-3-oxo-octanoyl-ACP + H+ + NADPH <-> 7-methyl-3-hydroxy-octanoyl-ACP + NADP+ | cytosol | 1.1.1.100 | SPAR127_RS05275 | -
3HAD7M8: 7-methyl-3-hydroxy-octanoyl-ACP hydro-lyase | 7-methyl-3-hydroxy-octanoyl-ACP -> 7-methyl-trans-oct-2-enoyl-ACP + H2O | cytosol | 4.2.1.59 | - | -
EAR7M8: 7mtoct2eACP[c][e]:nad[c]P+ oxidoreductase (A-specific) | 7-methyl-trans-oct-2-enoyl-ACP + H+ + NADPH -> 7-methyl-octanoyl-ACP + NADP+ | cytosol | 1.3.1.10 | - | -
3OAS7M8: 7-methyl-octanoyl-ACPmalonyl-[acyl-carrier-protein] C-acyltransferase (decarboxylating) | 7-methyl-octanoyl-ACP + H+ + Malonyl-[acyl-carrier protein] -> 9-methyl-3-oxo-decanoyl-ACP + acyl carrier protein + CO2 | cytosol | 2.3.1.41 | SPAR127_RS05255 and SPAR127_RS05280 | -
3OAR9M10: 9-methyl-3-oxo-decanoyl-ACPNADP+ oxidoreductase | 9-methyl-3-oxo-decanoyl-ACP + H+ + NADPH <-> 9-methyl-3-hydroxy-decanoyl-ACP + NADP+ | cytosol | 1.1.1.100 | SPAR127_RS05275 | -
3HAD9M10: 9-methyl-3-hydroxy-decanoyl-ACP hydro-lyase | 9-methyl-3-hydroxy-decanoyl-ACP -> 9-methyl-trans-dec-2-enoyl-ACP + H2O | cytosol | 4.2.1.59 | - | -
EAR9M10x: 9-methyl-trans-dec-2-enoyl-ACPNAD+ oxidoreductase (A-specific) | 9-methyl-trans-dec-2-enoyl-ACP + H+ + NADH -> 9-methyl-decanoyl-ACP + NAD+ | cytosol | 1.3.1.9 | - | -
3OAS9M10: 9-methyl-decanoyl-ACPmalonyl-[acyl-carrier-protein] C-acyltransferase (decarboxylating) | 9-methyl-decanoyl-ACP + H+ + Malonyl-[acyl-carrier protein] -> 11-methyl-3-oxo-dodecanoyl-ACP + acyl carrier protein + CO2 | cytosol | 2.3.1.41 | SPAR127_RS05255 and SPAR127_RS05280 | -
3OAR11M12: 11-methyl-3-oxo-dodecanoyl-ACPNADP+ oxidoreductase | 11-methyl-3-oxo-dodecanoyl-ACP + H+ + NADPH <-> 11-methyl-3-hydroxy-dodecanoyl-ACP + NADP+ | cytosol | 1.1.1.100 | SPAR127_RS05275 | -
3HAD11M12: 11-methyl-3-hydroxy-dodecanoyl-ACP hydro-lyase | 11-methyl-3-hydroxy-dodecanoyl-ACP -> 11-methyl-trans-dodec-2-enoyl-ACP + H2O | cytosol | 4.2.1.59 | - | -
EAR11M12x: 11-methyl-trans-dodec-2-enoyl-ACPNAD+ oxidoreductase (A-specific) | 11-methyl-trans-dodec-2-enoyl-ACP + H+ + NADH -> 11-methyl-dodecanoyl-ACP + NAD+ | cytosol | 1.3.1.9 | - | -
3OAS11M12: 11-methyl-dodecanoyl-ACPmalonyl-[acyl-carrier-protein] C-acyltransferase (decarboxylating) | 11-methyl-dodecanoyl-ACP + H+ + Malonyl-[acyl-carrier protein] -> 13-methyl-3-oxo-tetra-decanoyl-ACP + acyl carrier protein + CO2 | cytosol | 2.3.1.41 | SPAR127_RS05255 and SPAR127_RS05280 | -
3OAR13M14: 13-methyl-3-oxo-tetra-decanoyl-ACPNADP+ oxidoreductase | 13-methyl-3-oxo-tetra-decanoyl-ACP + H+ + NADPH <-> 13-methyl-3-hydroxy-tetra-decanoyl-ACP + NADP+ | cytosol | 1.1.1.100 | SPAR127_RS05275 | -
3HAD13M14: 13-methyl-3-hydroxy-tetra-decanoyl-ACP hydro-lyase | 13-methyl-3-hydroxy-tetra-decanoyl-ACP -> 13-methyl-trans-tetra-dec-2-enoyl-ACP + H2O | cytosol | 4.2.1.59 | - | -
EAR13M14x: 13-methyl-trans-tetra-dec-2-enoyl-ACPNAD+ oxidoreductase (A-specific) | 13-methyl-trans-tetra-dec-2-enoyl-ACP + H+ + NADH -> 13-methyl-tetra-decanoyl-ACP + NAD+ | cytosol | 1.3.1.9 | - | -
3OAS13M14: 13-methyl-tetra-decanoyl-ACPmalonyl-[acyl-carrier-protein] C-acyltransferase (decarboxylating) | 13-methyl-tetra-decanoyl-ACP + H+ + Malonyl-[acyl-carrier protein] -> 15-methyl-3-oxo-hexa-decanoyl-ACP + acyl carrier protein + CO2 | cytosol | 2.3.1.41 | SPAR127_RS05255 and SPAR127_RS05280 | -
3OAR15M16: 15-methyl-3-oxo-hexa-decanoyl-ACPNADP+ oxidoreductase | 15-methyl-3-oxo-hexa-decanoyl-ACP + H+ + NADPH <-> 15-methyl-3-hydroxy-hexa-decanoyl-ACP + NADP+ | cytosol | 1.1.1.100 | SPAR127_RS05275 | -
3HAD15M16: 15-methyl-3-hydroxy-hexa-decanoyl-ACP hydro-lyase | 15-methyl-3-hydroxy-hexa-decanoyl-ACP -> 15-methyl-trans-hexa-dec-2-enoyl-ACP + H2O | cytosol | 4.2.1.59 | - | -
EAR15M16: 15mtpalm2eACP[c][e]:nad[c]P+ oxidoreductase (A-specific) | 15-methyl-trans-hexa-dec-2-enoyl-ACP + H+ + NADPH -> 15-methyl-hexa-decanoyl-ACP + NADP+ | cytosol | 1.3.1.10 | - | -
3OAS4M3O6: 4-methyl-3-oxo-hexanoyl-ACPmalonyl-[acyl-carrier-protein] C-acyltransferase (decarboxylating) | 2-methylbutanoyl-ACP,2-methylbutyryl-ACP + H+ + Malonyl-[acyl-carrier protein] -> 4-methyl-3-oxo-hexanoyl-ACP + acyl carrier protein + CO2 | cytosol | 2.3.1.41 | SPAR127_RS05255 and SPAR127_RS05280 | -
3OAR4M6: 4-methyl-3-oxo-hexanoyl-ACPNADP+ oxidoreductase | 4-methyl-3-oxo-hexanoyl-ACP + H+ + NADPH <-> 4-methyl-3-hydroxy-hexanoyl-ACP + NADP+ | cytosol | 1.1.1.100 | SPAR127_RS05275 | -
3HAD4M6: 4-methyl-3-hydroxy-hexanoyl-ACP hydro-lyase | 4-methyl-3-hydroxy-hexanoyl-ACP -> 4-methyl-trans-hex-2-enoyl-ACP + H2O | cytosol | 4.2.1.59 | - | -
EAR4M6: 4mthex2eACP[c][e]:nad[c]P+ oxidoreductase (A-specific) | 4-methyl-trans-hex-2-enoyl-ACP + H+ + NADPH -> 4-methyl-hexanoyl-ACP + NADP+ | cytosol | 1.3.1.10 | - | -
3OAS4M6: 4-methyl-hexanoyl-ACPmalonyl-[acyl-carrier-protein] C-acyltransferase (decarboxylating) | 4-methyl-hexanoyl-ACP + H+ + Malonyl-[acyl-carrier protein] -> 6-methyl-3-oxo-octanoyl-ACP + acyl carrier protein + CO2 | cytosol | 2.3.1.41 | SPAR127_RS05255 and SPAR127_RS05280 | -
3OAR6M8: 6-methyl-3-oxo-octanoyl-ACPNADP+ oxidoreductase | 6-methyl-3-oxo-octanoyl-ACP + H+ + NADPH <-> 6-methyl-3-hydroxy-octanoyl-ACP + NADP+ | cytosol | 1.1.1.100 | SPAR127_RS05275 | -
3HAD6M8: 6-methyl-3-hydroxy-octanoyl-ACP hydro-lyase | 6-methyl-3-hydroxy-octanoyl-ACP -> 6-methyl-trans-oct-2-enoyl-ACP + H2O | cytosol | 4.2.1.59 | - | -
EAR6M8x: 6-methyl-trans-oct-2-enoyl-ACPNAD+ oxidoreductase (A-specific) | 6-methyl-trans-oct-2-enoyl-ACP + H+ + NADH -> 6-methyl-octanoyl-ACP + NAD+ | cytosol | 1.3.1.9 | - | -
3OAS6M8: 6-methyl-octanoyl-ACPmalonyl-[acyl-carrier-protein] C-acyltransferase (decarboxylating) | 6-methyl-octanoyl-ACP + H+ + Malonyl-[acyl-carrier protein] -> 8-methyl-3-oxo-decanoyl-ACP + acyl carrier protein + CO2 | cytosol | 2.3.1.41 | SPAR127_RS05280 and SPAR127_RS05255 | -
3OAR8M10: 8-methyl-3-oxo-decanoyl-ACPNADP+ oxidoreductase | 8-methyl-3-oxo-decanoyl-ACP + H+ + NADPH <-> 8-methyl-3-hydroxy-decanoyl-ACP + NADP+ | cytosol | 1.1.1.100 | SPAR127_RS05275 | -
3HAD8M10: 8-methyl-3-hydroxy-decanoyl-ACP hydro-lyase | 8-methyl-3-hydroxy-decanoyl-ACP -> 8-methyl-trans-dec-2-enoyl-ACP + H2O | cytosol | 4.2.1.59 | - | -
EAR8M10x: 8-methyl-trans-dec-2-enoyl-ACPNAD+ oxidoreductase (A-specific) | 8-methyl-trans-dec-2-enoyl-ACP + H+ + NADH -> 8-methyl-decanoyl-ACP + NAD+ | cytosol | 1.3.1.9 | - | -
3OAS8M10: 8-methyl-decanoyl-ACPmalonyl-[acyl-carrier-protein] C-acyltransferase (decarboxylating) | 8-methyl-decanoyl-ACP + H+ + Malonyl-[acyl-carrier protein] -> 10-methyl-3-oxo-dodecanoyl-ACP + acyl carrier protein + CO2 | cytosol | 2.3.1.41 | SPAR127_RS05280 and SPAR127_RS05255 | -
3OAR10M12: 10-methyl-3-oxo-dodecanoyl-ACPNADP+ oxidoreductase | 10-methyl-3-oxo-dodecanoyl-ACP + H+ + NADPH <-> 10-methyl-3-hydroxy-dodecanoyl-ACP + NADP+ | cytosol | 1.1.1.100 | SPAR127_RS05275 | -
3HAD10M12: 10-methyl-3-hydroxy-dodecanoyl-ACP hydro-lyase | 10-methyl-3-hydroxy-dodecanoyl-ACP -> 10-methyl-trans-dodec-2-enoyl-ACP + H2O | cytosol | 4.2.1.59 | - | -
EAR10M12: 10mtddec2eACP[c][e]:nad[c]P+ oxidoreductase (A-specific) | 10-methyl-trans-dodec-2-enoyl-ACP + H+ + NADPH -> 10-methyl-dodecanoyl-ACP + NADP+ | cytosol | 1.3.1.10 | - | -
3OAS10M12: 10-methyl-dodecanoyl-ACPmalonyl-[acyl-carrier-protein] C-acyltransferase (decarboxylating) | 10-methyl-dodecanoyl-ACP + H+ + Malonyl-[acyl-carrier protein] -> 12-methyl-3-oxo-tetra-decanoyl-ACP + acyl carrier protein + CO2 | cytosol | 2.3.1.41 | SPAR127_RS05255 and SPAR127_RS05280 | -
3OAR12M14: 12-methyl-3-oxo-tetra-decanoyl-ACPNADP+ oxidoreductase | 12-methyl-3-oxo-tetra-decanoyl-ACP + H+ + NADPH <-> 12-methyl-3-hydroxy-tetra-decanoyl-ACP + NADP+ | cytosol | 1.1.1.100 | SPAR127_RS05275 | -
3HAD12M14: 12-methyl-3-hydroxy-tetra-decanoyl-ACP hydro-lyase | 12-methyl-3-hydroxy-tetra-decanoyl-ACP -> 12-methyl-trans-tetra-dec-2-enoyl-ACP + H2O | cytosol | 4.2.1.59 | - | -
EAR12M14x: 12-methyl-trans-tetra-dec-2-enoyl-ACPNAD+ oxidoreductase (A-specific) | 12-methyl-trans-tetra-dec-2-enoyl-ACP + H+ + NADH -> 12-methyl-tetra-decanoyl-ACP + NAD+ | cytosol | 1.3.1.9 | - | -
3OAS12M14: 12-methyl-tetra-decanoyl-ACPmalonyl-[acyl-carrier-protein] C-acyltransferase (decarboxylating) | 12-methyl-tetra-decanoyl-ACP + H+ + Malonyl-[acyl-carrier protein] -> 14-methyl-3-oxo-hexa-decanoyl-ACP + acyl carrier protein + CO2 | cytosol | 2.3.1.41 | SPAR127_RS05255 and SPAR127_RS05280 | -
3OAR14M16: 14-methyl-3-oxo-hexa-decanoyl-ACPNADP+ oxidoreductase | 14-methyl-3-oxo-hexa-decanoyl-ACP + H+ + NADPH <-> 14-methyl-3-hydroxy-hexa-decanoyl-ACP + NADP+ | cytosol | 1.1.1.100 | SPAR127_RS05275 | -
3HAD14M16: 14-methyl-3-hydroxy-hexa-decanoyl-ACP hydro-lyase | 14-methyl-3-hydroxy-hexa-decanoyl-ACP -> 14-methyl-trans-hexa-dec-2-enoyl-ACP + H2O | cytosol | 4.2.1.59 | - | -
EAR14M16: 14mtpalm2eACP[c][e]:nad[c]P+ oxidoreductase (A-specific) | 14-methyl-trans-hexa-dec-2-enoyl-ACP + H+ + NADPH -> 14-methyl-hexa-decanoyl-ACP + NADP+ | cytosol | 1.3.1.10 | - | -
3OAS4M5: 4-methyl-pentanoyl-ACPmalonyl-[acyl-carrier-protein] C-acyltransferase (decarboxylating) | 4-methyl-pentanoyl-ACP + H+ + Malonyl-[acyl-carrier protein] -> 6-methyl-3-oxo-heptanoyl-ACP + acyl carrier protein + CO2 | cytosol | 2.3.1.41 | SPAR127_RS05280 and SPAR127_RS05255 | -
3OAR6M7: 6-methyl-3-oxo-heptanoyl-ACPNADP+ oxidoreductase | 6-methyl-3-oxo-heptanoyl-ACP + H+ + NADPH <-> 6-methyl-3-hydroxy-heptanoyl-ACP + NADP+ | cytosol | 1.1.1.100 | SPAR127_RS05275 | -
3OAS60: 3-oxoacyl-[acyl-carrier-protein] synthase (n-C6:0) | Butyryl-ACP (n-C4:0ACP) + H+ + Malonyl-[acyl-carrier protein] -> 3-Oxohexanoyl-[acyl-carrier protein] + acyl carrier protein + CO2 | cytosol | 2.3.1.41 | SPAR127_RS05255 and SPAR127_RS05280 | -
3OAR60: 3-oxoacyl-[acyl-carrier-protein] reductase (n-C6:0) | 3-Oxohexanoyl-[acyl-carrier protein] + H+ + NADPH <-> (R)-3-Hydroxyhexanoyl-[acyl-carrier protein] + NADP+ | cytosol | 1.1.1.100 | SPAR127_RS05275 | -
3OAS6M7: 6-methyl-heptanoyl-ACPmalonyl-[acyl-carrier-protein] C-acyltransferase (decarboxylating) | 6-methyl-heptanoyl-ACP + H+ + Malonyl-[acyl-carrier protein] -> 8-methyl-3-oxo-nonanoyl-ACP + acyl carrier protein + CO2 | cytosol | 2.3.1.41 | SPAR127_RS05280 and SPAR127_RS05255 | -
3OAR8M9: 8-methyl-3-oxo-nonanoyl-ACPNADP+ oxidoreductase | 8-methyl-3-oxo-nonanoyl-ACP + H+ + NADPH <-> 8-methyl-3-hydroxy-nonanoyl-ACP + NADP+ | cytosol | 1.1.1.100 | SPAR127_RS05275 | -
3OAS80: 3-oxoacyl-[acyl-carrier-protein] synthase (n-C8:0) | H+ + Hexanoyl-ACP (n-C6:0ACP) + Malonyl-[acyl-carrier protein] -> 3-Oxooctanoyl-[acyl-carrier protein] + acyl carrier protein + CO2 | cytosol | 2.3.1.41 | SPAR127_RS05280 and SPAR127_RS05255 | -
3OAR80: 3-oxoacyl-[acyl-carrier-protein] reductase (n-C8:0) | 3-Oxooctanoyl-[acyl-carrier protein] + H+ + NADPH <-> (R)-3-Hydroxyoctanoyl-[acyl-carrier protein] + NADP+ | cytosol | 1.1.1.100 | SPAR127_RS05275 | -
3OAS8M9: 8-methyl-nonanoyl-ACPmalonyl-[acyl-carrier-protein] C-acyltransferase (decarboxylating) | 8-methyl-nonanoyl-ACP + H+ + Malonyl-[acyl-carrier protein] -> 10-methyl-3-oxo-undecanoyl-ACP + acyl carrier protein + CO2 | cytosol | 2.3.1.41 | SPAR127_RS05280 and SPAR127_RS05255 | -
3OAR10M11: 10-methyl-3-oxo-undecanoyl-ACPNADP+ oxidoreductase | 10-methyl-3-oxo-undecanoyl-ACP + H+ + NADPH <-> 10-methyl-3-hydroxy-undecanoyl-ACP + NADP+ | cytosol | 1.1.1.100 | SPAR127_RS05275 | -
KAS14: beta-ketoacyl-ACP synthase | Acetyl-ACP + H+ + Malonyl-[acyl-carrier protein] -> acyl carrier protein + Acetoacetyl-ACP + CO2 | cytosol | 2.3.1.41 | SPAR127_RS05255 and SPAR127_RS05280 | -
3OAR40: 3-oxoacyl-[acyl-carrier-protein] reductase (n-C4:0) | Acetoacetyl-ACP + H+ + NADPH <-> (3R)-3-Hydroxyacyl-[acyl-carrier protein] + NADP+ | cytosol | 1.1.1.100 | SPAR127_RS05275 | -
C180SN: Fatty acid biosynthesis (n-C18:0) | Acetoacetyl-ACP + 23 H+ + 7 Malonyl-[acyl-carrier protein] + 16 NADPH -> 7 acyl carrier protein + 7 CO2 + 8 H2O + 16 NADP+ + Octadecanoyl-ACP (n-C18:0ACP) | cytosol | - | - | -